# Glycolysis / Gluconeogenesis - Chlamydia psittaci RD1
KEGG pathway chr00010
Organism: Chlamydia psittaci RD1 (Prokaryotes > Bacteria > Chlamydiota > Chlamydia)
The steps and any description are KEGG's general ones. This genome's genes are matched to them by orthology.
Class: Metabolism > Carbohydrate metabolism

Glycolysis is the process of converting glucose into pyruvate and generating small amounts of ATP (energy) and NADH (reducing power). It is a central pathway that produces important precursor metabolites: six-carbon compounds of glucose-6P and fructose-6P and three-carbon compounds of glycerone-P, glyceraldehyde-3P, glycerate-3P, phosphoenolpyruvate, and pyruvate. Acetyl-CoA, another important precursor metabolite, is produced by oxidative decarboxylation of pyruvate. When the enzyme genes of this pathway are examined in completely sequenced genomes, the reaction steps of three-carbon compounds from glycerone-P to pyruvate form a conserved core module, which is found in almost all organisms and which sometimes contains operon structures in bacterial genomes. Gluconeogenesis is a synthesis pathway of glucose from noncarbohydrate precursors. It is essentially a reversal of glycolysis with minor variations of alternative paths.

Glycolysis, core module involving three-carbon compounds (module M00002, complete in this genome):
Step 1: Glycerone phosphate <=> D-Glyceraldehyde 3-phosphate. D-Glyceraldehyde 3-phosphate <=> Glycerone phosphate (R01015, EC 5.3.1.1). Catalysed by triosephosphate isomerase (TIM): tpiA (Cpsi_3131).
Step 2: D-Glyceraldehyde 3-phosphate <=> 3-Phospho-D-glyceroyl phosphate. D-Glyceraldehyde 3-phosphate + Orthophosphate + NAD+ <=> 3-Phospho-D-glyceroyl phosphate + NADH + H+ (R01061, EC 1.2.1.12). Catalysed by glyceraldehyde 3-phosphate dehydrogenase (phosphorylating): gapA (Cpsi_1271).
Step 3: 3-Phospho-D-glyceroyl phosphate <=> 3-Phospho-D-glycerate. ATP + 3-Phospho-D-glycerate <=> ADP + 3-Phospho-D-glyceroyl phosphate (R01512, EC 2.7.2.3). Catalysed by phosphoglycerate kinase: pgk (Cpsi_0731).
Step 4: 3-Phospho-D-glycerate <=> 2-Phospho-D-glycerate. 2-Phospho-D-glycerate <=> 3-Phospho-D-glycerate (R01518, EC 5.4.2.11). Catalysed by 2,3-bisphosphoglycerate-dependent phosphoglycerate mutase: Cpsi_8891.
Step 5: 2-Phospho-D-glycerate <=> Phosphoenolpyruvate. 2-Phospho-D-glycerate <=> Phosphoenolpyruvate + H2O (R00658, EC 4.2.1.11). Catalysed by enolase 1/2/3: eno (Cpsi_9491).
Step 6: Phosphoenolpyruvate => Pyruvate. ATP + Pyruvate <=> ADP + Phosphoenolpyruvate (R00200, EC 2.7.1.40). Catalysed by pyruvate kinase: pyk (Cpsi_6591).

Pyruvate oxidation, pyruvate => acetyl-CoA (module M00307, complete in this genome):
Step 1: Pyruvate + Thiamin diphosphate => 2-(alpha-Hydroxyethyl)thiamine diphosphate. Pyruvate + Thiamin diphosphate <=> 2-(alpha-Hydroxyethyl)thiamine diphosphate + CO2 (R00014, EC 1.2.4.1). Catalysed by pyruvate dehydrogenase E1 component subunit alpha: pdhA (Cpsi_4701); pyruvate dehydrogenase E1 component subunit beta: pdhB (Cpsi_4691).
Step 2: 2-(alpha-Hydroxyethyl)thiamine diphosphate + Enzyme N6-(lipoyl)lysine <=> [Dihydrolipoyllysine-residue acetyltransferase] S-acetyldihydrolipoyllysine + Thiamin diphosphate (R03270, EC 1.2.4.1). Catalysed by pyruvate dehydrogenase E1 component subunit alpha: pdhA; pyruvate dehydrogenase E1 component subunit beta: pdhB.
Step 3: [Dihydrolipoyllysine-residue acetyltransferase] S-acetyldihydrolipoyllysine <=> Acetyl-CoA + Enzyme N6-(dihydrolipoyl)lysine. Acetyl-CoA + Enzyme N6-(dihydrolipoyl)lysine <=> CoA + [Dihydrolipoyllysine-residue acetyltransferase] S-acetyldihydrolipoyllysine (R02569, EC 2.3.1.12). Catalysed by pyruvate dehydrogenase E2 component (dihydrolipoyllysine-residue acetyltransferase): pdhC (Cpsi_4681).
* Alternative to steps 1-3: Pyruvate => Acetyl-CoA. Pyruvate + CoA + NAD+ <=> Acetyl-CoA + CO2 + NADH + H+ (R00209, EC 1.2.1.104). Catalysed by pyruvate dehydrogenase E1 component subunit alpha: pdhA; pyruvate dehydrogenase E1 component subunit beta: pdhB; dihydrolipoyl dehydrogenase: pdhD (Cpsi_9191); pyruvate dehydrogenase E2 component (dihydrolipoyllysine-residue acetyltransferase): pdhC.
Step 4: Enzyme N6-(dihydrolipoyl)lysine <=> Enzyme N6-(lipoyl)lysine. Enzyme N6-(dihydrolipoyl)lysine + NAD+ <=> Enzyme N6-(lipoyl)lysine + NADH + H+ (R07618, EC 1.8.1.4). Catalysed by dihydrolipoyl dehydrogenase: pdhD.

Glycolysis (Embden-Meyerhof pathway), glucose => pyruvate (module M00001, partly present):
Step 1: alpha-D-Glucose => alpha-D-Glucose 6-phosphate. Reaction R01786 or R02189 or R09085. No gene is listed for this step.
Step 2: alpha-D-Glucose 6-phosphate <=> D-Fructose 6-phosphate (R13199, EC 5.3.1.9). Catalysed by glucose-6-phosphate isomerase: pgi (Cpsi_7201).
Step 3: D-Fructose 6-phosphate => D-Fructose 1,6-bisphosphate. ATP + D-Fructose 6-phosphate <=> ADP + D-Fructose 1,6-bisphosphate (R00756, EC 2.7.1.11). Catalysed by 6-phosphofructokinase 1: Cpsi_5931.
Step 4: D-Fructose 1,6-bisphosphate <=> Glycerone phosphate + D-Glyceraldehyde 3-phosphate (R01068, EC 4.1.2.13). Catalysed by fructose-bisphosphate aldolase, class I: fbaB (Cpsi_4911).
Step 5: Glycerone phosphate <=> D-Glyceraldehyde 3-phosphate. Reaction R01015 (tpiA), as in step 1 of module M00002.
Step 6: D-Glyceraldehyde 3-phosphate <=> 3-Phospho-D-glyceroyl phosphate. Reaction R01061 (gapA), as in step 2 of module M00002.
Step 7: 3-Phospho-D-glyceroyl phosphate <=> 3-Phospho-D-glycerate. Reaction R01512 (pgk), as in step 3 of module M00002.
Step 8: 3-Phospho-D-glycerate <=> 2-Phospho-D-glycerate. Reaction R01518 (Cpsi_8891), as in step 4 of module M00002.
Step 9: 2-Phospho-D-glycerate <=> Phosphoenolpyruvate. Reaction R00658 (eno), as in step 5 of module M00002.
Step 10: Phosphoenolpyruvate => Pyruvate. Reaction R00200 (pyk), as in step 6 of module M00002.

Gluconeogenesis, oxaloacetate => fructose-6P (module M00003, partly present):
Step 1: Oxaloacetate => Phosphoenolpyruvate. GTP + Oxaloacetate <=> GDP + Phosphoenolpyruvate + CO2 (R00431, EC 4.1.1.32). Catalysed by phosphoenolpyruvate carboxykinase (GTP): Cpsi_9011. Alternatively: ITP + Oxaloacetate <=> IDP + Phosphoenolpyruvate + CO2 (R00726, EC 4.1.1.32). Catalysed by phosphoenolpyruvate carboxykinase (GTP): Cpsi_9011.
Step 2: Phosphoenolpyruvate <=> 2-Phospho-D-glycerate. Reaction R00658 (eno), as in step 5 of module M00002.
Step 3: 2-Phospho-D-glycerate <=> 3-Phospho-D-glycerate. Reaction R01518 (Cpsi_8891), as in step 4 of module M00002.
Step 4: 3-Phospho-D-glycerate <=> 3-Phospho-D-glyceroyl phosphate. Reaction R01512 (pgk), as in step 3 of module M00002.
Step 5: 3-Phospho-D-glyceroyl phosphate <=> D-Glyceraldehyde 3-phosphate. Reaction R01061 (gapA), as in step 2 of module M00002.
Step 6: D-Glyceraldehyde 3-phosphate <=> Glycerone phosphate. Reaction R01015 (tpiA), as in step 1 of module M00002.
Step 7: Glycerone phosphate + D-Glyceraldehyde 3-phosphate <=> D-Fructose 1,6-bisphosphate. Reaction R01068 (fbaB), as in step 4 of module M00001.
Step 8: D-Fructose 1,6-bisphosphate => D-Fructose 6-phosphate. Reaction R00762. No gene is listed for this step.

Further reactions:
* alpha-D-Glucose 6-phosphate <=> beta-D-Glucose 6-phosphate (R02739, EC 5.3.1.9). Catalysed by glucose-6-phosphate isomerase: pgi.
* alpha-D-Glucose 6-phosphate <=> beta-D-Fructose 6-phosphate (R02740, EC 5.3.1.9). Catalysed by glucose-6-phosphate isomerase: pgi.

Compounds on the reference map, across all species:
Pyruvate; Acetyl-CoA; D-Glucose; Acetate; Oxaloacetate; Thiamin diphosphate; Phosphoenolpyruvate; Acetaldehyde; D-Fructose 6-phosphate; D-Glucose 1-phosphate; Glycerone phosphate; D-Glyceraldehyde 3-phosphate; (S)-Lactate; 3-Phospho-D-glycerate; beta-D-Glucose; 3-Phospho-D-glyceroyl phosphate; alpha-D-Glucose; D-Fructose 1,6-bisphosphate; Ethanol; 2-Phospho-D-glycerate; alpha-D-Glucose 6-phosphate; 2,3-Bisphospho-D-glycerate; beta-D-Glucose 6-phosphate; Salicin; 2-(alpha-Hydroxyethyl)thiamine diphosphate; Arbutin; Arbutin 6-phosphate; Salicin 6-phosphate; Enzyme N6-(lipoyl)lysine; Enzyme N6-(dihydrolipoyl)lysine; [Dihydrolipoyllysine-residue acetyltransferase] S-acetyldihydrolipoyllysine

Modules complete in this genome:
* Glycolysis, core module involving three-carbon compounds (M00002)
* Pyruvate oxidation, pyruvate => acetyl-CoA (M00307)

Related pathways:
* Citrate cycle (TCA cycle); Pentose phosphate pathway; Starch and sucrose metabolism; Pyruvate metabolism; Propanoate metabolism; Carbon fixation by Calvin cycle
